Path2Models BMID000000141382: Citrate cycle (TCA cycle)
Organism: Corynebacterium urealyticum (strain ATCC 43042 / DSM 7109)
22 reactions and 22 genes.
The model assigns no subsystems; reactions are grouped by the KEGG pathway of their KEGG reaction, so a group may be only a fragment of its pathway. Arrows are two-way because the pipeline did not curate directions.

reaction | equation | compartment | EC | gene rule | PMID
oxalosuccinate carboxy-lyase (2-oxoglutarate-forming) | H(+) + oxalatosuccinate(3-) ⇌ CO(2) + 2-oxoglutarate | intracellular | 1.1.1.41, 1.1.1.42, 4.1.1.- | cur_0425 or MetaCyc_GJ8Y_435_MONOMER | -
Isocitrate:NAD+ oxidoreductase (decarboxylating) | NAD(+) + isocitrate(3-) ⇌ NADH(2-) + CO(2) + 2-oxoglutarate | intracellular | 1.1.1.286, 1.1.1.41 | cur_0425 | -
2-oxoglutarate:ferredoxin oxidoreductase (decarboxylating) | 2 H(+) + CO(2) + 2 reduced ferredoxin + succinyl-CoA(5-) ⇌ CoA + 2 oxidized ferredoxin + 2-oxoglutarate | intracellular | 1.2.7.3 | cur_1247 or cur_1841 | -
R00621 | 2 H(+) + 2-oxoglutarate + Thiamine diphosphate ⇌ CO(2) + 3-Carboxy-1-hydroxypropyl-ThPP | intracellular | 1.2.4.2 | cur_1247 or cur_1841 | -
R03316 | [Dihydrolipoyllysine-residue succinyltransferase] S-succinyldihydrolipoyllysine + Thiamine diphosphate ⇌ 3-Carboxy-1-hydroxypropyl-ThPP + Enzyme N6-(lipoyl)lysine | intracellular | 1.2.4.2 | cur_1247 or cur_1841 | -
R03270 | H(+) + [Dihydrolipoyllysine-residue acetyltransferase] S-acetyldihydrolipoyllysine + Thiamine diphosphate ⇌ 2-Hydroxyethyl-ThPP + Enzyme N6-(lipoyl)lysine | intracellular | 1.2.4.1 | cur_1304 or cur_1841 | -
pyruvate:thiamin diphosphate acetaldehydetransferase (decarboxylating) | H(+) + H(+) + pyruvate + Thiamine diphosphate ⇌ CO(2) + 2-Hydroxyethyl-ThPP | intracellular | 1.2.4.1, 2.2.1.6, 4.1.1.1 | cur_1304 or cur_0753 or cur_0754 or cur_1841 or MetaCyc_GJ8Y_1334_MONOMER | -
GTP:oxaloacetate carboxy-lyase (adding GTP;phosphoenolpyruvate-forming) | H(+) + oxaloacetate + GTP ⇌ CO(2) + GDP(2-) + phosphoenolpyruvate | intracellular | 4.1.1.32 | cur_0173 or MetaCyc_GJ8Y_179_MONOMER | -
ITP:oxaloacetate carboxy-lyase (adding ITP; phosphoenolpyruvate-forming) | H(+) + CO(2) + phosphoenolpyruvate + IDP ⇌ ITP(3-) + oxaloacetate | intracellular | 4.1.1.32, 4.1.1.49 | cur_0173 | -
acetyl-CoA:oxaloacetate C-acetyltransferase (thioester-hydrolysing) | H2O + acetyl-CoA(4-) + oxaloacetate ⇌ H(+) + CoA + citrate | intracellular | 2.3.3.1, 2.3.3.3, 4.1.3.7 | cur_1557 or MetaCyc_GJ8Y_458_MONOMER or MetaCyc_GJ8Y_1597_MONOMER | -
citrate hydro-lyase (cis-aconitate-forming) | H2O + cis-aconitate(3-) ⇌ citrate | intracellular | 4.2.1.3, 4.2.1.4 | cur_1021 or MetaCyc_GJ8Y_1044_MONOMER | -
acetyl-CoA:oxaloacetate C-acetyltransferase [(pro-S)-carboxymethyl-forming, ADP-phosphorylating] | CoA + citrate + ATP ⇌ acetyl-CoA(4-) + oxaloacetate + ADP + phosphate | intracellular | 2.3.3.8, 4.1.3.6 | cur_1557 | -
pyruvate:ferredoxin 2-oxidoreductase (CoA-acetylating) | H(+) + CO(2) + reduced ferredoxin + acetyl-CoA(4-) ⇌ CoA + oxidized ferredoxin + pyruvate | intracellular | 1.2.7.-, 1.2.7.1 | cur_1304 or cur_1841 | -
acetyl-CoA:enzyme N6-(dihydrolipoyl)lysine S-acetyltransferase | dihydrolipoylprotein + acetyl-CoA(4-) ⇌ CoA + [Dihydrolipoyllysine-residue acetyltransferase] S-acetyldihydrolipoyllysine | intracellular | 2.3.1.12 | cur_1304 or cur_1841 | -
(S)-malate:NAD+ oxidoreductase | H(+) + NADH(2-) + oxaloacetate ⇌ NAD(+) + (S)-malate | intracellular | 1.1.1.299, 1.1.1.37, 1.1.1.38 | cur_1376 or MetaCyc_GJ8Y_1409_MONOMER | -
(S)-malate hydro-lyase (fumarate-forming) | H2O + fumarate(2-) ⇌ (S)-malate | intracellular | 4.2.1.2 | cur_0613 or MetaCyc_GJ8Y_626_MONOMER | -
enzyme N6-(dihydrolipoyl)lysine:NAD+ oxidoreductase | H(+) + NADH(2-) + Enzyme N6-(lipoyl)lysine ⇌ dihydrolipoylprotein + NAD(+) | intracellular | 1.8.1.4 | cur_1841 or cur_1247 or cur_1304 | -
succinyl-CoA:enzyme N6-(dihydrolipoyl)lysine S-succinyltransferase | dihydrolipoylprotein + succinyl-CoA(5-) ⇌ CoA + [Dihydrolipoyllysine-residue succinyltransferase] S-succinyldihydrolipoyllysine | intracellular | 2.3.1.61 | cur_1247 or cur_1841 | -
ATP:oxaloacetate carboxy-lyase (transphosphorylating;phosphoenolpyruvate-forming) | CO(2) + ADP + phosphoenolpyruvate ⇌ ATP + oxaloacetate | intracellular | 4.1.1.49 | cur_0173 | -
Isocitrate:NADP+ oxidoreductase | H(+) + oxalatosuccinate(3-) + NADPH ⇌ NADP(+) + isocitrate(3-) | intracellular | 1.1.1.42 | cur_0425 | -
isocitrate hydro-lyase (cis-aconitate-forming) | H2O + cis-aconitate(3-) ⇌ isocitrate(3-) | intracellular | 4.2.1.3 | cur_1021 | -
Succinate:ubiquinone oxidoreductase | succinate(2-) + Ubiquinone ⇌ Ubiquinol + fumarate(2-) | intracellular | 1.3.5.1 | cur_0201 or cur_0202 or cur_0203 | -